# Degradation of flavonoids - Pseudomonas sp. ATCC 13867
KEGG pathway pdr00946
Organism: Pseudomonas sp. ATCC 13867 (Prokaryotes > Bacteria > other Gammaproteobacteria > Pseudomonas)
Projected from a reference pathway through KEGG orthologs, so not all of it need apply to this organism.
Class: Metabolism > Biosynthesis of other secondary metabolites

[Reactions]
- Daidzin => Daidzein. Daidzin + H2O <=> Daidzein + beta-D-Glucose (R13051, EC 3.2.1.21). Catalysed by beta-glucosidase: H681_16930.
- Genistin => Genistein. Genistin + H2O <=> Genistein + beta-D-Glucose (R13052, EC 3.2.1.21). Catalysed by beta-glucosidase: H681_16930.
- Isoquercitrin => Quercetin. Isoquercitrin + H2O <=> Quercetin + beta-D-Glucose (R13065, EC 3.2.1.21). Catalysed by beta-glucosidase: H681_16930.
- Naringenin 7-O-beta-D-glucoside => Naringenin. Naringenin 7-O-beta-D-glucoside + H2O <=> Naringenin + beta-D-Glucose (R13081, EC 3.2.1.21). Catalysed by beta-glucosidase: H681_16930.
